SRR9205933.asm1 (Gibbons-Lab/2021_microbiome_course_data): Alternate Carbon, Levulinate Metabolism
Organism: an organism or community that the file does not name
7 reactions and 2 genes.
The model file names no subsystems; reactions are grouped by the subsystem or pathway that their identifiers have in BiGG, VMH, KEGG or MetaCyc, so a group may be only a fragment of its pathway.

1. Levulinate CoA ligase
   4 Oxopentanoate + ATP + CoA => 4 Oxopentanoyl CoA + AMP + Diphosphate  (cytosol)
   Genes: k141_48_249

2. 4 Oxopentanoyl CoA 4 dehydrogenase (NAD)
   4 Oxopentanoyl CoA + H+ + NADH => 4 Hydroxypentanoyl CoA + NAD+  (cytosol)
   Genes: k141_16_2

3. 4 Hydroxypentanoyl CoA kinase
   4 Hydroxypentanoyl CoA + ATP => 4 Phosphooxypentanoyl CoA + ADP + H+  (cytosol)

4. 4 (Phosphooxy pentanoyl CoA mutase
   4 Phosphooxypentanoyl CoA => 3 Pentenoyl CoA + Phosphate  (cytosol)

5. 4 (Phosphooxy pentanoyl CoA mutase
   3 Pentenoyl CoA <=> 2 Pentenoyl CoA  (cytosol)

6. 4 (Phosphooxy pentanoyl CoA mutase
   2 Pentenoyl CoA + H2O => 3-Hydroxypentoyl-CoA  (cytosol)

7. 4 Oxopentanoyl CoA 4 dehydrogenase (NADP)
   4 Oxopentanoyl CoA + H+ + NADPH => 4 Hydroxypentanoyl CoA + NADP+  (cytosol)
   Genes: k141_16_2

Genes: k141_16_2, k141_48_249